Metabolic pathways - Cytobacillus dafuensis (part 2 of 5)
KEGG pathway bda01100
Organism: Cytobacillus dafuensis (Prokaryotes > Bacteria > Bacilli > Cytobacillus)
Projected from a reference pathway through KEGG orthologs, so not all of it need apply to this organism.
Only part of this genome's gene assignments is listed here.

## Menaquinone biosynthesis, chorismate (+ polyprenyl-PP) => menaquinol (module M00116, complete in this genome)
5) 2-Succinylbenzoate <=> 2-Succinylbenzoyl-CoA. ATP + 2-Succinylbenzoate + CoA <=> AMP + Diphosphate + 2-Succinylbenzoyl-CoA (R04030, EC 6.2.1.26). Catalysed by o-succinylbenzoate---CoA ligase: menE (FSZ17_18280).
6) 2-Succinylbenzoyl-CoA <=> 1,4-Dihydroxy-2-naphthoyl-CoA. 2-Succinylbenzoyl-CoA <=> 1,4-Dihydroxy-2-naphthoyl-CoA + H2O (R07263, EC 4.1.3.36). Catalysed by naphthoate synthase: menB (FSZ17_18285).
7) 1,4-Dihydroxy-2-naphthoyl-CoA <=> 1,4-Dihydroxy-2-naphthoate. Reaction R07262.
8) 1,4-Dihydroxy-2-naphthoate + all-trans-Polyprenyl diphosphate <=> Demethylmenaquinol. Reaction R10757.
9) Demethylmenaquinol <=> Menaquinol. Demethylmenaquinol + S-Adenosyl-L-methionine <=> Menaquinol + S-Adenosyl-L-homocysteine (R09736, EC 2.1.1.163). Catalysed by demethylmenaquinone methyltransferase / 2-methoxy-6-polyprenyl-1,4-benzoquinol methylase: FSZ17_14965.

## UDP-MurNAc biosynthesis, Fru-6P => UDP-MurNAc (module M00995, complete in this genome)
1) D-Fructose 6-phosphate <=> D-Glucosamine 6-phosphate. L-Glutamine + D-Fructose 6-phosphate <=> L-Glutamate + D-Glucosamine 6-phosphate (R00768, EC 2.6.1.16). Catalysed by glutamine---fructose-6-phosphate transaminase (isomerizing): glmS (FSZ17_01035).
2) D-Glucosamine 6-phosphate <=> alpha-D-Glucosamine 1-phosphate. Reaction R02060.
3) alpha-D-Glucosamine 1-phosphate <=> N-Acetyl-alpha-D-glucosamine 1-phosphate. Acetyl-CoA + alpha-D-Glucosamine 1-phosphate <=> CoA + N-Acetyl-alpha-D-glucosamine 1-phosphate (R05332, EC 2.3.1.157). Catalysed by bifunctional UDP-N-acetylglucosamine pyrophosphorylase / glucosamine-1-phosphate N-acetyltransferase: glmU (FSZ17_00290).
4) N-Acetyl-alpha-D-glucosamine 1-phosphate <=> UDP-N-acetyl-alpha-D-glucosamine. UTP + N-Acetyl-alpha-D-glucosamine 1-phosphate <=> Diphosphate + UDP-N-acetyl-alpha-D-glucosamine (R00416, EC 2.7.7.23). Catalysed by bifunctional UDP-N-acetylglucosamine pyrophosphorylase / glucosamine-1-phosphate N-acetyltransferase: glmU.
5) UDP-N-acetyl-alpha-D-glucosamine <=> UDP-N-acetyl-3-(1-carboxyvinyl)-D-glucosamine. Phosphoenolpyruvate + UDP-N-acetyl-alpha-D-glucosamine <=> UDP-N-acetyl-3-(1-carboxyvinyl)-D-glucosamine + Orthophosphate (R00660, EC 2.5.1.7). Catalysed by UDP-N-acetylglucosamine 1-carboxyvinyltransferase: murA (FSZ17_21855), FSZ17_22085.
6) UDP-N-acetyl-3-(1-carboxyvinyl)-D-glucosamine <=> UDP-N-acetylmuramate. UDP-N-acetylmuramate + NAD+ <=> UDP-N-acetyl-3-(1-carboxyvinyl)-D-glucosamine + NADH + H+ (R03191, EC 1.3.1.98). Catalysed by UDP-N-acetylmuramate dehydrogenase: murB (FSZ17_09395). Alternatively: UDP-N-acetylmuramate + NADP+ <=> UDP-N-acetyl-3-(1-carboxyvinyl)-D-glucosamine + NADPH + H+ (R03192, EC 1.3.1.98). Catalysed by UDP-N-acetylmuramate dehydrogenase: murB.

## Lysine biosynthesis, DAP aminotransferase pathway, aspartate => lysine (module M00527, complete in this genome)
1) L-Aspartate <=> 4-Phospho-L-aspartate. ATP + L-Aspartate <=> ADP + 4-Phospho-L-aspartate (R00480, EC 2.7.2.4). Catalysed by aspartate kinase: dapG (FSZ17_10165).
2) 4-Phospho-L-aspartate <=> L-Aspartate 4-semialdehyde. L-Aspartate 4-semialdehyde + Orthophosphate + NADP+ <=> 4-Phospho-L-aspartate + NADPH + H+ (R02291, EC 1.2.1.11). Catalysed by aspartate-semialdehyde dehydrogenase: asd (FSZ17_10160).
3) L-Aspartate 4-semialdehyde <=> (2S,4S)-4-Hydroxy-2,3,4,5-tetrahydrodipicolinate. L-Aspartate 4-semialdehyde + Pyruvate <=> (2S,4S)-4-Hydroxy-2,3,4,5-tetrahydrodipicolinate + H2O (R10147, EC 4.3.3.7). Catalysed by 4-hydroxy-tetrahydrodipicolinate synthase: dapA (FSZ17_10170), dapA (FSZ17_18575), dapA (FSZ17_22530).
4) (2S,4S)-4-Hydroxy-2,3,4,5-tetrahydrodipicolinate <=> 2,3,4,5-Tetrahydrodipicolinate. Reaction R04198 or R04199.
5) 2,3,4,5-Tetrahydrodipicolinate <=> LL-2,6-Diaminoheptanedioate. Reaction R07613.
6) LL-2,6-Diaminoheptanedioate <=> meso-2,6-Diaminoheptanedioate (R02735, EC 5.1.1.7). Catalysed by diaminopimelate epimerase: FSZ17_08955.
7) meso-2,6-Diaminoheptanedioate <=> L-Lysine. meso-2,6-Diaminoheptanedioate <=> L-Lysine + CO2 (R00451, EC 4.1.1.20). Catalysed by diaminopimelate decarboxylase: lysA (FSZ17_15270).

## Shikimate pathway, phosphoenolpyruvate + erythrose-4P => chorismate (module M00022, complete in this genome)
1) Phosphoenolpyruvate + D-Erythrose 4-phosphate <=> 2-Dehydro-3-deoxy-D-arabino-heptonate 7-phosphate. Phosphoenolpyruvate + D-Erythrose 4-phosphate + H2O <=> 2-Dehydro-3-deoxy-D-arabino-heptonate 7-phosphate + Orthophosphate (R01826, EC 2.5.1.54). Catalysed by 3-deoxy-7-phosphoheptulonate synthase / chorismate mutase: aroF (FSZ17_17780).
2) 2-Dehydro-3-deoxy-D-arabino-heptonate 7-phosphate <=> 3-Dehydroquinate. Reaction R03083.
3) 3-Dehydroquinate <=> 3-Dehydroshikimate. 3-Dehydroquinate <=> 3-Dehydroshikimate + H2O (R03084, EC 4.2.1.10). Catalysed by 3-dehydroquinate dehydratase I: FSZ17_16765.
4) 3-Dehydroshikimate <=> Shikimate. Shikimate + NADP+ <=> 3-Dehydroshikimate + NADPH + H+ (R02413, EC 1.1.1.25). Catalysed by shikimate dehydrogenase: aroE (FSZ17_16455).
5) Shikimate <=> Shikimate 3-phosphate. Reaction R02412.
6) Shikimate 3-phosphate <=> 5-O-(1-Carboxyvinyl)-3-phosphoshikimate. Phosphoenolpyruvate + Shikimate 3-phosphate <=> Orthophosphate + 5-O-(1-Carboxyvinyl)-3-phosphoshikimate (R03460, EC 2.5.1.19). Catalysed by 3-phosphoshikimate 1-carboxyvinyltransferase: aroA (FSZ17_14920).
7) 5-O-(1-Carboxyvinyl)-3-phosphoshikimate <=> Chorismate. 5-O-(1-Carboxyvinyl)-3-phosphoshikimate <=> Chorismate + Orthophosphate (R01714, EC 4.2.3.5). Catalysed by chorismate synthase: aroC (FSZ17_14945).

## Tryptophan biosynthesis, chorismate => tryptophan (module M00023, complete in this genome)
1) Chorismate <=> Anthranilate. Chorismate + Ammonia <=> Anthranilate + Pyruvate + H2O (R00985, EC 4.1.3.27). Catalysed by anthranilate synthase component I: trpE (FSZ17_13715); anthranilate synthase component II: FSZ17_13710. Alternatively: Chorismate + L-Glutamine <=> Anthranilate + Pyruvate + L-Glutamate (R00986, EC 4.1.3.27). Catalysed by anthranilate synthase component I: trpE; anthranilate synthase component II: FSZ17_13710.
2) Anthranilate <=> N-(5-Phospho-D-ribosyl)anthranilate. N-(5-Phospho-D-ribosyl)anthranilate + Diphosphate <=> Anthranilate + 5-Phospho-alpha-D-ribose 1-diphosphate (R01073, EC 2.4.2.18). Catalysed by anthranilate phosphoribosyltransferase: trpD (FSZ17_13705).
3) N-(5-Phospho-D-ribosyl)anthranilate <=> 1-(2-Carboxyphenylamino)-1-deoxy-D-ribulose 5-phosphate. Reaction R03509.
4) 1-(2-Carboxyphenylamino)-1-deoxy-D-ribulose 5-phosphate <=> Indoleglycerol phosphate. 1-(2-Carboxyphenylamino)-1-deoxy-D-ribulose 5-phosphate <=> Indoleglycerol phosphate + CO2 + H2O (R03508, EC 4.1.1.48). Catalysed by indole-3-glycerol phosphate synthase: trpC (FSZ17_13700).
5) Indoleglycerol phosphate <=> L-Tryptophan. L-Serine + Indoleglycerol phosphate <=> L-Tryptophan + D-Glyceraldehyde 3-phosphate + H2O (R02722, EC 4.2.1.20). Catalysed by tryptophan synthase beta chain: trpB (FSZ17_13690).

## Glyoxylate cycle (module M00012, complete in this genome)
1) Acetyl-CoA + Oxaloacetate <=> Citrate. Citrate + CoA <=> Acetyl-CoA + H2O + Oxaloacetate (R00351, EC 2.3.3.5). Catalysed by 2-methylcitrate synthase: citZ (FSZ17_17440).
2) Citrate <=> cis-Aconitate. Citrate <=> cis-Aconitate + H2O (R01325, EC 4.2.1.3). Catalysed by aconitate hydratase A / 2-methylisocitrate dehydratase: acnA (FSZ17_10825).
3) cis-Aconitate <=> Isocitrate. Isocitrate <=> cis-Aconitate + H2O (R01900, EC 4.2.1.3). Catalysed by aconitate hydratase A / 2-methylisocitrate dehydratase: acnA.
4) Isocitrate <=> Glyoxylate. Isocitrate <=> Succinate + Glyoxylate (R00479, EC 4.1.3.1). Catalysed by isocitrate/methylisocitrate lyase: aceA (FSZ17_03865).
5) Acetyl-CoA + Glyoxylate <=> (S)-Malate. Reaction R00472 or R00473 then R10612.
6) (S)-Malate <=> Oxaloacetate. Reaction R00342 (mdh), as in step 7 of module M00011.

## C5 isoprenoid biosynthesis, non-mevalonate pathway (module M00096, complete in this genome)
1) D-Glyceraldehyde 3-phosphate + Pyruvate <=> 1-Deoxy-D-xylulose 5-phosphate. Pyruvate + D-Glyceraldehyde 3-phosphate <=> 1-Deoxy-D-xylulose 5-phosphate + CO2 (R05636, EC 2.2.1.7). Catalysed by 1-deoxy-D-xylulose-5-phosphate synthase: FSZ17_15685.
2) 1-Deoxy-D-xylulose 5-phosphate <=> 2-C-Methyl-D-erythritol 4-phosphate. Reaction R05688.
3) 2-C-Methyl-D-erythritol 4-phosphate <=> 4-(Cytidine 5'-diphospho)-2-C-methyl-D-erythritol. 2-C-Methyl-D-erythritol 4-phosphate + CTP <=> 4-(Cytidine 5'-diphospho)-2-C-methyl-D-erythritol + Diphosphate (R05633, EC 2.7.7.60). Catalysed by 2-C-methyl-D-erythritol 4-phosphate cytidylyltransferase: FSZ17_00570.
4) 4-(Cytidine 5'-diphospho)-2-C-methyl-D-erythritol <=> 2-Phospho-4-(cytidine 5'-diphospho)-2-C-methyl-D-erythritol. Reaction R05634.
5) 2-Phospho-4-(cytidine 5'-diphospho)-2-C-methyl-D-erythritol <=> 2-C-Methyl-D-erythritol 2,4-cyclodiphosphate. 2-Phospho-4-(cytidine 5'-diphospho)-2-C-methyl-D-erythritol <=> 2-C-Methyl-D-erythritol 2,4-cyclodiphosphate + CMP (R05637, EC 4.6.1.12). Catalysed by 2-C-methyl-D-erythritol 2,4-cyclodiphosphate synthase: FSZ17_00575.
6) 2-C-Methyl-D-erythritol 2,4-cyclodiphosphate <=> 1-Hydroxy-2-methyl-2-butenyl 4-diphosphate. 2-C-Methyl-D-erythritol 2,4-cyclodiphosphate + 2 Reduced ferredoxin <=> 1-Hydroxy-2-methyl-2-butenyl 4-diphosphate + H2O + 2 Oxidized ferredoxin (R08689, EC 1.17.7.1). Catalysed by (E)-4-hydroxy-3-methylbut-2-enyl-diphosphate synthase: ispG (FSZ17_16130). Alternatively: 1-Hydroxy-2-methyl-2-butenyl 4-diphosphate + H2O + Oxidized flavodoxin <=> 2-C-Methyl-D-erythritol 2,4-cyclodiphosphate + Reduced flavodoxin (R10859, EC 1.17.7.3). Catalysed by (E)-4-hydroxy-3-methylbut-2-enyl-diphosphate synthase: ispG.
7) 1-Hydroxy-2-methyl-2-butenyl 4-diphosphate <=> Isopentenyl diphosphate. Reaction R05884.
8) Isopentenyl diphosphate <=> Dimethylallyl diphosphate. Reaction R01123.

## Polyamine biosynthesis, arginine => agmatine => putrescine => spermidine (module M00133, complete in this genome)
1) L-Arginine <=> Agmatine. L-Arginine <=> Agmatine + CO2 (R00566, EC 4.1.1.19). Catalysed by arginine decarboxylase: FSZ17_09050.
2) Agmatine <=> Putrescine. Agmatine + H2O <=> Putrescine + Urea (R01157, EC 3.5.3.11). Catalysed by agmatinase: speB (FSZ17_22180).
3) New starting compound: S-Adenosyl-L-methionine <=> S-Adenosylmethioninamine. S-Adenosyl-L-methionine + H+ <=> S-Adenosylmethioninamine + CO2 (R00178, EC 4.1.1.50). Catalysed by S-adenosylmethionine decarboxylase: FSZ17_04545.
4) S-Adenosylmethioninamine + Putrescine <=> Spermidine. S-Adenosylmethioninamine + Putrescine <=> 5'-Methylthioadenosine + Spermidine (R01920, EC 2.5.1.16). Catalysed by spermidine synthase: speE (FSZ17_22185).

## Pentose phosphate pathway, non-oxidative phase, fructose-6P => ribose-5P (module M00007, complete in this genome)
1) D-Fructose 6-phosphate + D-Glyceraldehyde 3-phosphate <=> D-Erythrose 4-phosphate + D-Xylulose 5-phosphate (R01067, EC 2.2.1.1). Catalysed by transketolase: tkt (FSZ17_10425).
2) D-Erythrose 4-phosphate + D-Fructose 6-phosphate <=> Sedoheptulose 7-phosphate + D-Glyceraldehyde 3-phosphate. Sedoheptulose 7-phosphate + D-Glyceraldehyde 3-phosphate <=> D-Erythrose 4-phosphate + D-Fructose 6-phosphate (R08575, EC 2.2.1.2). Catalysed by transaldolase: fsa (FSZ17_22090).
3) Sedoheptulose 7-phosphate + D-Glyceraldehyde 3-phosphate <=> D-Ribose 5-phosphate + D-Xylulose 5-phosphate (R01641, EC 2.2.1.1). Catalysed by transketolase: tkt.
4) D-Xylulose 5-phosphate <=> D-Ribulose 5-phosphate. Reaction R01529.
5) D-Ribulose 5-phosphate <=> D-Ribose 5-phosphate. D-Ribose 5-phosphate <=> D-Ribulose 5-phosphate (R01056, EC 5.3.1.6). Catalysed by ribose 5-phosphate isomerase B: rpiB (FSZ17_22000).

## Glycogen biosynthesis, glucose-1P => glycogen/starch (module M00854, complete in this genome)
1) D-Glucose 1-phosphate <=> UDP-glucose. UTP + D-Glucose 1-phosphate <=> Diphosphate + UDP-glucose (R00289, EC 2.7.7.9). Catalysed by UTP--glucose-1-phosphate uridylyltransferase: galU (FSZ17_21440).
2) UDP-glucose <=> Amylose. Reaction R00292.
3) From the substrate of step 1: D-Glucose 1-phosphate <=> ADP-glucose. ATP + D-Glucose 1-phosphate <=> Diphosphate + ADP-glucose (R00948, EC 2.7.7.27). Catalysed by glucose-1-phosphate adenylyltransferase: FSZ17_18335, FSZ17_18340.
4) ADP-glucose <=> Amylose. ADP-glucose + Amylose <=> ADP + Amylose (R02421, EC 2.4.1.21). Catalysed by starch synthase: glgA (FSZ17_18330).
5) Amylose <=> Starch (R02110, EC 2.4.1.18). Catalysed by 1,4-alpha-glucan branching enzyme: glgB (FSZ17_18345).

## Thiamine salvage pathway, HMP/HET => TMP (module M00899, complete in this genome)
1) 5-(2-Hydroxyethyl)-4-methylthiazole <=> 4-Methyl-5-(2-phosphooxyethyl)thiazole. ATP + 5-(2-Hydroxyethyl)-4-methylthiazole <=> ADP + 4-Methyl-5-(2-phosphooxyethyl)thiazole (R04448, EC 2.7.1.50). Catalysed by hydroxyethylthiazole kinase: thiM (FSZ17_11450).
2) New starting compound: 4-Amino-5-hydroxymethyl-2-methylpyrimidine <=> 4-Amino-2-methyl-5-(phosphooxymethyl)pyrimidine. ATP + 4-Amino-5-hydroxymethyl-2-methylpyrimidine <=> ADP + 4-Amino-2-methyl-5-(phosphooxymethyl)pyrimidine (R03471, EC 2.7.1.49). Catalysed by hydroxymethylpyrimidine/phosphomethylpyrimidine kinase: thiD (FSZ17_11455).
3) 4-Amino-2-methyl-5-(phosphooxymethyl)pyrimidine <=> 4-Amino-5-hydroxymethyl-2-methylpyrimidine diphosphate. ATP + 4-Amino-2-methyl-5-(phosphooxymethyl)pyrimidine <=> ADP + 4-Amino-5-hydroxymethyl-2-methylpyrimidine diphosphate (R04509, EC 2.7.4.7). Catalysed by hydroxymethylpyrimidine/phosphomethylpyrimidine kinase: thiD.
4) 4-Amino-5-hydroxymethyl-2-methylpyrimidine diphosphate + 4-Methyl-5-(2-phosphooxyethyl)thiazole <=> Thiamin monophosphate. 4-Amino-5-hydroxymethyl-2-methylpyrimidine diphosphate + 4-Methyl-5-(2-phosphooxyethyl)thiazole <=> Diphosphate + Thiamin monophosphate (R03223, EC 2.5.1.3). Catalysed by thiamine-phosphate pyrophosphorylase: thiE (FSZ17_11445).

## Pantothenate biosynthesis, valine/L-aspartate => pantothenate (module M00119, complete in this genome)
1) L-Valine <=> 3-Methyl-2-oxobutanoic acid. Reaction R01214.
2) 3-Methyl-2-oxobutanoic acid <=> 2-Dehydropantoate. 5,10-Methylenetetrahydrofolate + 3-Methyl-2-oxobutanoic acid + H2O <=> Tetrahydrofolate + 2-Dehydropantoate (R01226, EC 2.1.2.11). Catalysed by 3-methyl-2-oxobutanoate hydroxymethyltransferase: panB (FSZ17_14825).
3) 2-Dehydropantoate <=> (R)-Pantoate. Reaction R02472.
4) New starting compound: L-Aspartate <=> beta-Alanine. L-Aspartate <=> beta-Alanine + CO2 (R00489, EC 4.1.1.11). Catalysed by aspartate 1-decarboxylase: panD (FSZ17_14815).
5) (R)-Pantoate + beta-Alanine <=> Pantothenate. ATP + (R)-Pantoate + beta-Alanine <=> AMP + Diphosphate + Pantothenate (R02473, EC 6.3.2.1). Catalysed by pantoate--beta-alanine ligase: FSZ17_14820.

## Coenzyme A biosynthesis, pantothenate => CoA (module M00120, complete in this genome)
1) Pantothenate <=> D-4'-Phosphopantothenate. Reaction R03018.
2) D-4'-Phosphopantothenate <=> (R)-4'-Phosphopantothenoyl-L-cysteine. CTP + D-4'-Phosphopantothenate + L-Cysteine <=> CMP + Diphosphate + (R)-4'-Phosphopantothenoyl-L-cysteine (R04231, EC 6.3.2.5). Catalysed by phosphopantothenoylcysteine decarboxylase / phosphopantothenate---cysteine ligase: coaBC (FSZ17_09585).
3) (R)-4'-Phosphopantothenoyl-L-cysteine <=> Pantetheine 4'-phosphate. (R)-4'-Phosphopantothenoyl-L-cysteine <=> Pantetheine 4'-phosphate + CO2 (R03269, EC 4.1.1.36). Catalysed by phosphopantothenoylcysteine decarboxylase / phosphopantothenate---cysteine ligase: coaBC.
4) Pantetheine 4'-phosphate <=> Dephospho-CoA. ATP + Pantetheine 4'-phosphate <=> Diphosphate + Dephospho-CoA (R03035, EC 2.7.7.3). Catalysed by pantetheine-phosphate adenylyltransferase: coaD (FSZ17_09260).
5) Dephospho-CoA <=> CoA. Reaction R00130.

## Dissimilatory nitrate reduction, nitrate => ammonia (module M00530, complete in this genome)
1) Nitrate <=> Nitrite. Nitrite + Acceptor + H2O <=> Nitrate + Reduced acceptor (R00798, EC 1.7.99.-). Catalysed by nitrate reductase (cytochrome): napA (FSZ17_11675); nitrate reductase (cytochrome), electron transfer subunit: FSZ17_11670. Alternatively: 2 Ferrocytochrome + Nitrate <=> 2 Ferricytochrome + Nitrite + H2O (R03071, EC 1.9.6.1). Catalysed by nitrate reductase (cytochrome): napA.
2) Nitrite <=> Ammonia. Ammonia + 2 H2O + 6 Ferricytochrome c <=> Nitrite + 6 Ferrocytochrome c + 6 H+ (R05712, EC 1.7.2.2). Catalysed by nitrite reductase (cytochrome c-552): FSZ17_18080; cytochrome c nitrite reductase small subunit: FSZ17_18085.

## Leucine biosynthesis, 2-oxoisovalerate => 2-oxoisocaproate (module M00432, complete in this genome)
1) 3-Methyl-2-oxobutanoic acid + Acetyl-CoA <=> alpha-Isopropylmalate. Reaction R01213.
2) alpha-Isopropylmalate => (2R,3S)-3-Isopropylmalate. alpha-Isopropylmalate <=> 2-Isopropylmaleate + H2O (R03968, EC 4.2.1.33). Catalysed by 3-isopropylmalate/(R)-2-methylmalate dehydratase large subunit: leuC (FSZ17_17060); 3-isopropylmalate/(R)-2-methylmalate dehydratase small subunit: leuD (FSZ17_17055). Then: (2R,3S)-3-Isopropylmalate <=> 2-Isopropylmaleate + H2O (R04001, EC 4.2.1.33). Catalysed by 3-isopropylmalate/(R)-2-methylmalate dehydratase large subunit: leuC; 3-isopropylmalate/(R)-2-methylmalate dehydratase small subunit: leuD.
3) (2R,3S)-3-Isopropylmalate <=> 4-Methyl-2-oxopentanoate. (2R,3S)-3-Isopropylmalate + NAD+ <=> (2S)-2-Isopropyl-3-oxosuccinate + NADH + H+ (R04426, EC 1.1.1.85). Catalysed by 3-isopropylmalate dehydrogenase: leuB (FSZ17_17065). Then: 4-Methyl-2-oxopentanoate + CO2 <=> (2S)-2-Isopropyl-3-oxosuccinate (R01652). Non-enzymatic.

## Arginine biosynthesis, ornithine => arginine (module M00844, complete in this genome)
1) Carbamoyl phosphate + L-Ornithine <=> L-Citrulline. Carbamoyl phosphate + L-Ornithine <=> Orthophosphate + L-Citrulline (R01398, EC 2.1.3.3). Catalysed by ornithine carbamoyltransferase: argF (FSZ17_08130).
2) L-Citrulline + L-Aspartate <=> N-(L-Arginino)succinate. ATP + L-Citrulline + L-Aspartate <=> AMP + Diphosphate + N-(L-Arginino)succinate (R01954, EC 6.3.4.5). Catalysed by argininosuccinate synthase: FSZ17_17580.
3) N-(L-Arginino)succinate <=> L-Arginine + Fumarate. N-(L-Arginino)succinate <=> Fumarate + L-Arginine (R01086, EC 4.3.2.1). Catalysed by argininosuccinate lyase: argH (FSZ17_13000), argH (FSZ17_17575).

## Proline metabolism (module M00972, complete in this genome)
1) L-Ornithine <=> L-Glutamate 5-semialdehyde. L-Ornithine + 2-Oxoglutarate <=> L-Glutamate 5-semialdehyde + L-Glutamate (R00667, EC 2.6.1.13). Catalysed by ornithine--oxo-acid transaminase: FSZ17_18795.
2) L-Glutamate 5-semialdehyde <=> (S)-1-Pyrroline-5-carboxylate. L-Glutamate 5-semialdehyde <=> (S)-1-Pyrroline-5-carboxylate + H2O (R03314). Non-enzymatic.
3) (S)-1-Pyrroline-5-carboxylate <=> L-Proline. L-Proline + NAD+ <=> (S)-1-Pyrroline-5-carboxylate + NADH + H+ (R01248, EC 1.5.1.2). Catalysed by pyrroline-5-carboxylate reductase: proC (FSZ17_07300), proC (FSZ17_15490), proC (FSZ17_22975). Alternatively: L-Proline + NADP+ <=> (S)-1-Pyrroline-5-carboxylate + NADPH + H+ (R01251, EC 1.5.1.2). Catalysed by pyrroline-5-carboxylate reductase: proC.
4) L-Proline <=> (S)-1-Pyrroline-5-carboxylate. Reaction R01253.

## Cysteine biosynthesis, serine => cysteine (module M00021, complete in this genome)
1) L-Serine <=> O-Acetyl-L-serine. L-Serine + Acetyl-CoA <=> O-Acetyl-L-serine + CoA (R00586, EC 2.3.1.30). Catalysed by serine O-acetyltransferase: cysE (FSZ17_00585), cysE (FSZ17_07115).
2) O-Acetyl-L-serine + Hydrogen sulfide <=> L-Cysteine. O-Acetyl-L-serine + Hydrogen sulfide <=> L-Cysteine + Acetate (R00897, EC 2.5.1.47). Catalysed by cysteine synthase: cysK (FSZ17_00410).

## Adenine ribonucleotide biosynthesis, IMP => ADP,ATP (module M00049, complete in this genome)
1) IMP <=> N6-(1,2-Dicarboxyethyl)-AMP. Reaction R01135.
2) N6-(1,2-Dicarboxyethyl)-AMP <=> AMP. N6-(1,2-Dicarboxyethyl)-AMP <=> Fumarate + AMP (R01083, EC 4.3.2.2). Catalysed by adenylosuccinate lyase: purB.
3) AMP <=> ADP. ATP + AMP <=> 2 ADP (R00127, EC 2.7.4.3). Catalysed by adenylate kinase: FSZ17_00800.
4) ADP <=> ATP. Reaction R00331.

## Phosphate acetyltransferase-acetate kinase pathway, acetyl-CoA => acetate (module M00579, complete in this genome)
1) Acetyl-CoA <=> Acetyl phosphate. Acetyl-CoA + Orthophosphate <=> CoA + Acetyl phosphate (R00230, EC 2.3.1.8). Catalysed by phosphate acetyltransferase: pta (FSZ17_22235); putative phosphotransacetylase: FSZ17_13200.
2) Acetyl phosphate <=> Acetate. ATP + Acetate <=> ADP + Acetyl phosphate (R00315, EC 2.7.2.1). Catalysed by acetate kinase: FSZ17_17605.

## beta-Oxidation (module M00087, partly present)
1) Palmitoyl-CoA <=> trans-Hexadec-2-enoyl-CoA. Reaction R01279.
2) trans-Hexadec-2-enoyl-CoA <=> (S)-3-Hydroxyhexadecanoyl-CoA. (S)-3-Hydroxyhexadecanoyl-CoA <=> trans-Hexadec-2-enoyl-CoA + H2O (R04738, EC 4.2.1.17). Catalysed by enoyl-CoA hydratase: FSZ17_10665; enoyl-CoA hydratase: FSZ17_17185.
3) (S)-3-Hydroxyhexadecanoyl-CoA <=> 3-Oxopalmitoyl-CoA. (S)-3-Hydroxyhexadecanoyl-CoA + NAD+ <=> 3-Oxopalmitoyl-CoA + NADH + H+ (R04737, EC 1.1.1.35). Catalysed by 3-hydroxyacyl-CoA dehydrogenase: FSZ17_19380.
4) 3-Oxopalmitoyl-CoA <=> Tetradecanoyl-CoA + Acetyl-CoA. Tetradecanoyl-CoA + Acetyl-CoA <=> CoA + 3-Oxopalmitoyl-CoA (R03991, EC 2.3.1.16). Catalysed by acetyl-CoA acyltransferase: FSZ17_19375.
5) Tetradecanoyl-CoA <=> trans-Tetradec-2-enoyl-CoA. Reaction R03990.
6) trans-Tetradec-2-enoyl-CoA <=> (S)-3-Hydroxytetradecanoyl-CoA. (S)-3-Hydroxytetradecanoyl-CoA <=> trans-Tetradec-2-enoyl-CoA + H2O (R04740, EC 4.2.1.17). Catalysed by enoyl-CoA hydratase: FSZ17_10665; enoyl-CoA hydratase: FSZ17_17185.
7) (S)-3-Hydroxytetradecanoyl-CoA <=> 3-Oxotetradecanoyl-CoA. (S)-3-Hydroxytetradecanoyl-CoA + NAD+ <=> 3-Oxotetradecanoyl-CoA + NADH (R04739, EC 1.1.1.35). Catalysed by 3-hydroxyacyl-CoA dehydrogenase: FSZ17_19380.
8) 3-Oxotetradecanoyl-CoA <=> Lauroyl-CoA + Acetyl-CoA. Lauroyl-CoA + Acetyl-CoA <=> CoA + 3-Oxotetradecanoyl-CoA (R03858, EC 2.3.1.16). Catalysed by acetyl-CoA acyltransferase: FSZ17_19375.
9) Lauroyl-CoA <=> 2-trans-Dodecenoyl-CoA. Reaction R03857.
10) 2-trans-Dodecenoyl-CoA <=> (S)-3-Hydroxydodecanoyl-CoA. (S)-3-Hydroxydodecanoyl-CoA <=> 2-trans-Dodecenoyl-CoA + H2O (R04170, EC 4.2.1.17). Catalysed by enoyl-CoA hydratase: FSZ17_10665; enoyl-CoA hydratase: FSZ17_17185.
11) (S)-3-Hydroxydodecanoyl-CoA <=> 3-Oxododecanoyl-CoA. (S)-3-Hydroxydodecanoyl-CoA + NAD+ <=> 3-Oxododecanoyl-CoA + NADH + H+ (R04741, EC 1.1.1.35). Catalysed by 3-hydroxyacyl-CoA dehydrogenase: FSZ17_19380.
12) 3-Oxododecanoyl-CoA <=> Decanoyl-CoA + Acetyl-CoA. Decanoyl-CoA + Acetyl-CoA <=> CoA + 3-Oxododecanoyl-CoA (R04742, EC 2.3.1.16). Catalysed by acetyl-CoA acyltransferase: FSZ17_19375.
13) Decanoyl-CoA <=> trans-Dec-2-enoyl-CoA. Reaction R04754.
14) trans-Dec-2-enoyl-CoA <=> (S)-Hydroxydecanoyl-CoA. (S)-Hydroxydecanoyl-CoA <=> trans-Dec-2-enoyl-CoA + H2O (R04744, EC 4.2.1.17). Catalysed by enoyl-CoA hydratase: FSZ17_10665; enoyl-CoA hydratase: FSZ17_17185.
15) (S)-Hydroxydecanoyl-CoA <=> 3-Oxodecanoyl-CoA. (S)-Hydroxydecanoyl-CoA + NAD+ <=> 3-Oxodecanoyl-CoA + NADH + H+ (R04743, EC 1.1.1.35). Catalysed by 3-hydroxyacyl-CoA dehydrogenase: FSZ17_19380.
16) 3-Oxodecanoyl-CoA <=> Octanoyl-CoA + Acetyl-CoA. Octanoyl-CoA + Acetyl-CoA <=> CoA + 3-Oxodecanoyl-CoA (R03778, EC 2.3.1.16). Catalysed by acetyl-CoA acyltransferase: FSZ17_19375.
17) Octanoyl-CoA <=> trans-Oct-2-enoyl-CoA. Reaction R03777.
18) trans-Oct-2-enoyl-CoA <=> (S)-3-Hydroxyoctanoyl-CoA. (S)-3-Hydroxyoctanoyl-CoA <=> trans-Oct-2-enoyl-CoA + H2O (R04746, EC 4.2.1.17). Catalysed by enoyl-CoA hydratase: FSZ17_10665; enoyl-CoA hydratase: FSZ17_17185.
19) (S)-3-Hydroxyoctanoyl-CoA <=> 3-Oxooctanoyl-CoA. (S)-3-Hydroxyoctanoyl-CoA + NAD+ <=> 3-Oxooctanoyl-CoA + NADH + H+ (R04745, EC 1.1.1.35). Catalysed by 3-hydroxyacyl-CoA dehydrogenase: FSZ17_19380.
20) 3-Oxooctanoyl-CoA <=> Hexanoyl-CoA + Acetyl-CoA. Hexanoyl-CoA + Acetyl-CoA <=> CoA + 3-Oxooctanoyl-CoA (R04747, EC 2.3.1.16). Catalysed by acetyl-CoA acyltransferase: FSZ17_19375.
21) Hexanoyl-CoA <=> trans-Hex-2-enoyl-CoA. Reaction R04751.
22) trans-Hex-2-enoyl-CoA <=> (S)-Hydroxyhexanoyl-CoA. (S)-Hydroxyhexanoyl-CoA <=> trans-Hex-2-enoyl-CoA + H2O (R04749, EC 4.2.1.17). Catalysed by enoyl-CoA hydratase: FSZ17_10665.
23) (S)-Hydroxyhexanoyl-CoA <=> 3-Oxohexanoyl-CoA. (S)-Hydroxyhexanoyl-CoA + NAD+ <=> 3-Oxohexanoyl-CoA + NADH + H+ (R04748, EC 1.1.1.35). Catalysed by 3-hydroxyacyl-CoA dehydrogenase: FSZ17_19380.
24) 3-Oxohexanoyl-CoA <=> Butanoyl-CoA + Acetyl-CoA. Acetyl-CoA + Butanoyl-CoA <=> CoA + 3-Oxohexanoyl-CoA (R01177, EC 2.3.1.16, 2.3.1.9). Catalysed by acetyl-CoA C-acetyltransferase: FSZ17_04230, FSZ17_15400, FSZ17_22150; acetyl-CoA acyltransferase: FSZ17_19375.
25) Butanoyl-CoA <=> Crotonoyl-CoA. Reaction R01175.
26) Crotonoyl-CoA <=> (S)-3-Hydroxybutanoyl-CoA. (S)-3-Hydroxybutanoyl-CoA <=> Crotonoyl-CoA + H2O (R03026, EC 4.2.1.17). Catalysed by enoyl-CoA hydratase: FSZ17_10665; enoyl-CoA hydratase: FSZ17_17185.
27) (S)-3-Hydroxybutanoyl-CoA <=> Acetoacetyl-CoA. (S)-3-Hydroxybutanoyl-CoA + NAD+ <=> Acetoacetyl-CoA + NADH + H+ (R01975, EC 1.1.1.35). Catalysed by 3-hydroxyacyl-CoA dehydrogenase: FSZ17_19380.
28) Acetoacetyl-CoA <=> Acetyl-CoA. 2 Acetyl-CoA <=> CoA + Acetoacetyl-CoA (R00238, EC 2.3.1.16, 2.3.1.9). Catalysed by acetyl-CoA C-acetyltransferase: FSZ17_04230, FSZ17_15400, FSZ17_22150; acetyl-CoA acyltransferase: FSZ17_19375.

## Tetrahydrofolate biosynthesis, GTP => THF (module M00126, partly present)
1) GTP <=> Formamidopyrimidine nucleoside triphosphate. Reaction R00428 (folE), as in step 1 of module M00988.
2) Formamidopyrimidine nucleoside triphosphate <=> 2,5-Diaminopyrimidine nucleoside triphosphate. Reaction R05046 (folE), as in step 2 of module M00988.
3) 2,5-Diaminopyrimidine nucleoside triphosphate <=> 2,5-Diamino-6-(5'-triphosphoryl-3',4'-trihydroxy-2'-oxopentyl)-amino-4-oxopyrimidine. Reaction R05048 (folE), as in step 3 of module M00988.
4) 2,5-Diamino-6-(5'-triphosphoryl-3',4'-trihydroxy-2'-oxopentyl)-amino-4-oxopyrimidine <=> 7,8-Dihydroneopterin 3'-triphosphate. Reaction R04639 (folE), as in step 4 of module M00988.
5) 7,8-Dihydroneopterin 3'-triphosphate <=> Dihydroneopterin phosphate. Reaction R04638.
6) Dihydroneopterin phosphate <=> 7,8-Dihydroneopterin. Reaction R04621.
- Alternative to steps 5-6: 7,8-Dihydroneopterin 3'-triphosphate <=> 7,8-Dihydroneopterin. 7,8-Dihydroneopterin 3'-triphosphate + 3 H2O <=> 7,8-Dihydroneopterin + 3 Orthophosphate (R04620, EC 3.1.3.1). Catalysed by alkaline phosphatase: FSZ17_04650.
7) 7,8-Dihydroneopterin <=> 6-(Hydroxymethyl)-7,8-dihydropterin. 7,8-Dihydroneopterin <=> Glycolaldehyde + 6-(Hydroxymethyl)-7,8-dihydropterin (R03504, EC 4.1.2.25). Catalysed by 7,8-dihydroneopterin aldolase/epimerase/oxygenase: folB (FSZ17_00435).
8) 6-(Hydroxymethyl)-7,8-dihydropterin <=> 6-Hydroxymethyl-7,8-dihydropterin diphosphate. ATP + 6-(Hydroxymethyl)-7,8-dihydropterin <=> AMP + 6-Hydroxymethyl-7,8-dihydropterin diphosphate (R03503, EC 2.7.6.3). Catalysed by 2-amino-4-hydroxy-6-hydroxymethyldihydropteridine diphosphokinase: folK (FSZ17_00440).
9) From the product of step 7: 6-(Hydroxymethyl)-7,8-dihydropterin <=> Dihydropteroate. 6-(Hydroxymethyl)-7,8-dihydropterin + 4-Aminobenzoate <=> Dihydropteroate + H2O (R03066, EC 2.5.1.15). Catalysed by dihydropteroate synthase: folP (FSZ17_00430).
10) From the product of step 8: 6-Hydroxymethyl-7,8-dihydropterin diphosphate <=> Dihydropteroate. 6-Hydroxymethyl-7,8-dihydropterin diphosphate + 4-Aminobenzoate <=> Diphosphate + Dihydropteroate (R03067, EC 2.5.1.15). Catalysed by dihydropteroate synthase: folP.
11) Dihydropteroate <=> Dihydrofolate. ATP + Dihydropteroate + L-Glutamate <=> ADP + Orthophosphate + Dihydrofolate (R02237, EC 6.3.2.12, 6.3.2.17). Catalysed by dihydrofolate synthase / folylpolyglutamate synthase: FSZ17_16965.
12) Dihydrofolate <=> Tetrahydrofolate. Reaction R00936 or R00939.

## Reductive citrate cycle (Arnon-Buchanan cycle) (module M00173, partly present)
1) Acetyl-CoA <=> Pyruvate. 2 Reduced ferredoxin + Acetyl-CoA + CO2 + 2 H+ <=> 2 Oxidized ferredoxin + Pyruvate + CoA (R01196, EC 1.2.7.1, 1.2.7.11). Catalysed by pyruvate ferredoxin oxidoreductase alpha subunit: FSZ17_08725; 2-oxoglutarate/2-oxoacid ferredoxin oxidoreductase subunit alpha: FSZ17_10280; 2-oxoglutarate/2-oxoacid ferredoxin oxidoreductase subunit beta: FSZ17_10285.
2) Pyruvate <=> Phosphoenolpyruvate. ATP + Pyruvate + Orthophosphate <=> AMP + Phosphoenolpyruvate + Diphosphate (R00206, EC 2.7.9.1). Catalysed by pyruvate, orthophosphate dikinase: FSZ17_03635.
3) Phosphoenolpyruvate <=> Oxaloacetate. Reaction R00345.
- Alternative to steps 2-3: Pyruvate <=> Oxaloacetate. ATP + Pyruvate + HCO3- <=> ADP + Orthophosphate + Oxaloacetate (R00344, EC 6.4.1.1). Catalysed by pyruvate carboxylase: pyc (FSZ17_09140).
4) Oxaloacetate <=> (S)-Malate. Reaction R00342 (mdh), as in step 7 of module M00011.
5) (S)-Malate <=> Fumarate. Reaction R01082 (fumC), as in step 6 of module M00011.
6) Fumarate <=> Succinate. Reaction R02164 (sdhA, sdhB), as in step 5 of module M00011.
7) Succinate <=> Succinyl-CoA. Reaction R00405 (sucD, sucC), as in step 4 of module M00011.
8) Succinyl-CoA <=> 2-Oxoglutarate. Reaction R01197 (FSZ17_10280, FSZ17_10285), as in the alternative to steps 1-2 of module M00011.
9) 2-Oxoglutarate <=> Isocitrate. Reaction R00267.
10) Isocitrate <=> cis-Aconitate. Reaction R01900 (acnA), as in step 3 of module M00012.
11) cis-Aconitate <=> Citrate. Reaction R01325 (acnA), as in step 2 of module M00012.
12) Citrate <=> (3S)-Citryl-CoA. Reaction R01322.
13) (3S)-Citryl-CoA <=> Oxaloacetate + Acetyl-CoA. Reaction R00354.

## Pimeloyl-ACP biosynthesis, BioC-BioH pathway, malonyl-ACP => pimeloyl-ACP (module M00572, partly present)
1) Malonyl-[acyl-carrier protein] <=> Malonyl-[acp] methyl ester. Reaction R09543.
2) Malonyl-[acp] methyl ester <=> 3-Ketoglutaryl-[acp] methyl ester. Malonyl-[acp] methyl ester + Malonyl-[acyl-carrier protein] <=> 3-Ketoglutaryl-[acp] methyl ester + CO2 + Acyl-carrier protein (R10115, EC 2.3.1.179). Catalysed by 3-oxoacyl-[acyl-carrier-protein] synthase II: FSZ17_07070, FSZ17_07075, fabF.
